Transport, Inner Membrane in Bradyrhizobium japonicum USDA 6 (part 1 of 2)
Subsystem of EMBL GEMs Bradyrhizobium japonicum USDA 6, a genome-scale metabolic model of Bradyrhizobium japonicum USDA 6. It holds 163 reactions and 144 genes.
The model file names no subsystems; reactions are grouped by the subsystem or pathway that their identifiers have in BiGG, VMH, KEGG or MetaCyc, so a group may be only a fragment of its pathway.

1. 2-Acyl-sn-glycero-3-phosphoethanolamine (n-C12:0) transporter via facilitated diffusion (periplasm)
   2-Acyl-sn-glycero-3-phosphoethanolamine (n-C12:0) [periplasm] -> 2-Acyl-sn-glycero-3-phosphoethanolamine (n-C12:0) [cytosol]

2. 2-Acyl-sn-glycero-3-phosphoethanolamine (n-C14:0) transporter via facilitated diffusion (periplasm)
   2-Acyl-sn-glycero-3-phosphoethanolamine (n-C14:0) [periplasm] -> 2-Acyl-sn-glycero-3-phosphoethanolamine (n-C14:0) [cytosol]

3. 2-Acyl-sn-glycero-3-phosphoethanolamine (n-C14:1) transporter via facilitated diffusion (periplasm)
   2-Acyl-sn-glycero-3-phosphoethanolamine (n-C14:1) [periplasm] -> 2-Acyl-sn-glycero-3-phosphoethanolamine (n-C14:1) [cytosol]

4. 2-Acyl-sn-glycero-3-phosphoethanolamine (n-C16:1) transporter via facilitated diffusion (periplasm)
   2-Acyl-sn-glycero-3-phosphoethanolamine (n-C16:1) [periplasm] -> 2-Acyl-sn-glycero-3-phosphoethanolamine (n-C16:1) [cytosol]

5. 2-Acyl-sn-glycero-3-phosphoethanolamine (n-C18:1) transporter via facilitated diffusion (periplasm)
   2-Acyl-sn-glycero-3-phosphoethanolamine (n-C18:1) [periplasm] -> 2-Acyl-sn-glycero-3-phosphoethanolamine (n-C18:1) [cytosol]

6. 2-Acyl-sn-glycero-3-phosphoglycerol (n-C12:0) transporter via facilitated diffusion (periplasm)
   2-Acyl-sn-glycero-3-phosphoglycerol (n-C12:0) [periplasm] -> 2-Acyl-sn-glycero-3-phosphoglycerol (n-C12:0) [cytosol]

7. 2-Acyl-sn-glycero-3-phosphoglycerol (n-C14:0) transporter via facilitated diffusion (periplasm)
   2-Acyl-sn-glycero-3-phosphoglycerol (n-C14:0) [periplasm] -> 2-Acyl-sn-glycero-3-phosphoglycerol (n-C14:0) [cytosol]

8. 2-Acyl-sn-glycero-3-phosphoglycerol (n-C14:1) transporter via facilitated diffusion (periplasm)
   2-Acyl-sn-glycero-3-phosphoglycerol (n-C14:1) [periplasm] -> 2-Acyl-sn-glycero-3-phosphoglycerol (n-C14:1) [cytosol]

9. 2-Acyl-sn-glycero-3-phosphoglycerol (n-C16:0) transporter via facilitated diffusion (periplasm)
   2-Acyl-sn-glycero-3-phosphoglycerol (n-C16:0) [periplasm] -> 2-Acyl-sn-glycero-3-phosphoglycerol (n-C16:0) [cytosol]

10. 2-Acyl-sn-glycero-3-phosphoglycerol (n-C16:1) transporter via facilitated diffusion (periplasm)
   2-Acyl-sn-glycero-3-phosphoglycerol (n-C16:1) [periplasm] -> 2-Acyl-sn-glycero-3-phosphoglycerol (n-C16:1) [cytosol]

11. 2-Acyl-sn-glycero-3-phosphoglycerol (n-C18:0) transporter via facilitated diffusion (periplasm)
   2-Acyl-sn-glycero-3-phosphoglycerol (n-C18:0) [periplasm] -> 2-Acyl-sn-glycero-3-phosphoglycerol (n-C18:0) [cytosol]

12. 2-Acyl-sn-glycero-3-phosphoglycerol (n-C18:1) transporter via facilitated diffusion (periplasm)
   2-Acyl-sn-glycero-3-phosphoglycerol (n-C18:1) [periplasm] -> 2-Acyl-sn-glycero-3-phosphoglycerol (n-C18:1) [cytosol]

13. 2DHGLCNkt tpp
   H+ [periplasm] + 2-Dehydro-D-gluconate [periplasm] -> H+ [cytosol] + 2-Dehydro-D-gluconate [cytosol]

14. 3,4DHBZ1t LPAREN pp RPAREN
   H+ [periplasm] + 3,4-Dihydroxybenzoate [periplasm] <-> H+ [cytosol] + 3,4-Dihydroxybenzoate [cytosol]
   Genes: WP_014497028.1

15. H+/Isovalerate symport (periplasm)
   H+ [periplasm] + 3-Methylbutanoic acid [periplasm] -> H+ [cytosol] + 3-Methylbutanoic acid [cytosol]

16. 3OXOADPt LPAREN pp RPAREN
   H+ [periplasm] + 3-Oxoadipate [periplasm] <-> H+ [cytosol] + 3-Oxoadipate [cytosol]
   Genes: WP_014496917.1

17. 4 hydroxyphenylacetate transport in via proton symport periplasm
   H+ [periplasm] + 4-Hydroxyphenylacetate [periplasm] -> H+ [cytosol] + 4-Hydroxyphenylacetate [cytosol]
   Genes: WP_014491454.1 or WP_014492992.1 or WP_014493213.1

18. Acetate reversible transport via proton symport (periplasm)
   Acetate [periplasm] + H+ [periplasm] <-> Acetate [cytosol] + H+ [cytosol]
   Genes: WP_014492365.1

19. 2-oxoglutarate reversible transport via symport (periplasm)
   2-Oxoglutarate [periplasm] + H+ [periplasm] <-> 2-Oxoglutarate [cytosol] + H+ [cytosol]
   Genes: WP_014496917.1 or WP_014498414.1

20. D-alanyl-D-alanine (DalaDala) transport via ABC system (periplasm)
   ATP [cytosol] + H2O [cytosol] + D-Alanyl-D-alanine [periplasm] -> ADP [cytosol] + D-Alanyl-D-alanine [cytosol] + H+ [cytosol] + Phosphate [cytosol]
   Genes: WP_014493524.1 and WP_014496507.1 and WP_014496954.1 and WP_014496956.1 and QIH94_RS31250

21. L-arginine transport via ABC system (periplasm), EC 3.6.3.21
   ATP [cytosol] + H2O [cytosol] + L-Arginine [periplasm] -> ADP [cytosol] + L-Arginine [cytosol] + H+ [cytosol] + Phosphate [cytosol]
   Genes: (WP_014495128.1 and WP_014495917.1) or (QIH94_RS22865 and WP_014495416.1 and QIH94_RS22880 and WP_014496909.1)

22. Arsenite efflux via ATP hydrolysis (periplasm), EC 3.6.3.16
   Arsenite [cytosol] + ATP [cytosol] + H2O [cytosol] -> ADP [cytosol] + H+ [cytosol] + Phosphate [cytosol] + Arsenite [periplasm]
   Genes: WP_014494609.1

23. Arsenate reversible transport via symport (periplasm)
   H+ [periplasm] + Arsenate [periplasm] <-> Arsenate [cytosol] + H+ [cytosol]
   Genes: WP_008143644.1

24. L-aspartate transport via ABC system (periplasm), EC 3.6.3.21
   ATP [cytosol] + H2O [cytosol] + L-Aspartate [periplasm] -> ADP [cytosol] + L-Aspartate [cytosol] + H+ [cytosol] + Phosphate [cytosol]
   Genes: (WP_014491372.1 and WP_014491855.1 and WP_014491857.1 and WP_014496061.1) or (WP_014491854.1 and WP_014491855.1 and WP_014491856.1 and WP_014491857.1) or (QIH94_RS22865 and WP_014495416.1 and QIH94_RS22880 and WP_014496909.1)

25. Aspartate transport via proton symport (2 H) (periplasm)
   L-Aspartate [periplasm] + 2 H+ [periplasm] -> L-Aspartate [cytosol] + 2 H+ [cytosol]
   Genes: WP_014492365.1

26. L-aspartate transport in via proton symport (periplasm)
   L-Aspartate [periplasm] + H+ [periplasm] -> L-Aspartate [cytosol] + H+ [cytosol]
   Genes: WP_014490316.1

27. Butanesulfonate transport via ABC system (periplasm)
   ATP [cytosol] + H2O [cytosol] + Butanesulfonate [periplasm] -> ADP [cytosol] + Butanesulfonate [cytosol] + H+ [cytosol] + Phosphate [cytosol]
   Genes: (WP_014490326.1 and WP_014490328.1 and QIH94_RS12485) or (WP_014490326.1 and WP_014490328.1 and WP_014496620.1) or (WP_014490326.1 and WP_014490328.1 and WP_014497651.1) or (WP_014490326.1 and WP_014496620.1 and WP_014497653.1) or (WP_014491466.1 and WP_014492535.1 and WP_014493120.1) or (WP_014492535.1 and QIH94_RS10990 and WP_014493120.1) or (WP_014492535.1 and WP_014493120.1 and WP_014493123.1)

28. Benzyl alcohol transport in via proton symport (periplasm)
   H+ [periplasm] + Benzyl alcohol [periplasm] -> H+ [cytosol] + Benzyl alcohol [cytosol]

29. Benzoate transport in via proton symport (periplasm)
   H+ [periplasm] + Benzoate [periplasm] -> H+ [cytosol] + Benzoate [cytosol]
   Genes: WP_014492365.1 or WP_014497028.1

30. L-Cysteinylglycine (Cys-Gly) transport via ABC system (periplasm)
   ATP [cytosol] + H2O [cytosol] + Cys-Gly [periplasm] -> ADP [cytosol] + Cys-Gly [cytosol] + H+ [cytosol] + Phosphate [cytosol]
   Genes: WP_014493524.1 and WP_014496507.1 and WP_014496954.1 and WP_014496956.1 and QIH94_RS31250

31. CO2 transporter via diffusion (periplasm)
   CO2 [periplasm] <-> CO2 [cytosol]
   Genes: none (spontaneous)

32. Conyferyl alcohol transport via diffusion   periplasm
   Coniferol [periplasm] <-> Coniferol [cytosol]

33. L-carnitine outward transport (H+ antiport)
   L-Carnitine [periplasm] + H+ [periplasm] <-> L-Carnitine [cytosol] + H+ [cytosol]
   Genes: WP_014494471.1 or WP_014494963.1

34. Chromate transport via ABC system (periplasm)
   ATP [cytosol] + H2O [cytosol] + Chromate [periplasm] -> ADP [cytosol] + H+ [cytosol] + Phosphate [cytosol] + Chromate [cytosol]
   Genes: QIH94_RS38780 and WP_014498184.1 and WP_028170315.1 and WP_080584160.1

35. D-alanine transport in via proton symport (periplasm)
   D-Alanine [periplasm] + H+ [periplasm] -> D-Alanine [cytosol] + H+ [cytosol]

36. D-lactate transport via proton symport (periplasm)
   H+ [periplasm] + D-Lactate [periplasm] <-> H+ [cytosol] + D-Lactate [cytosol]
   Genes: WP_014491910.1

37. 1-deoxy-d-xyluose transport
   H+ [periplasm] + 1-deoxy-D-xylulose [periplasm] -> 1-deoxy-D-xylulose [cytosol] + H+ [cytosol]

38. Ethanesulfonate transport via ABC system (periplasm)
   ATP [cytosol] + H2O [cytosol] + Ethanesulfonate [periplasm] -> ADP [cytosol] + Ethanesulfonate [cytosol] + H+ [cytosol] + Phosphate [cytosol]
   Genes: (WP_014491466.1 and WP_014492535.1 and WP_014493120.1) or (WP_014492533.1 and WP_014492535.1 and WP_014492536.1) or (WP_014492535.1 and QIH94_RS10990 and WP_014493120.1) or (WP_014492535.1 and WP_014493120.1 and WP_014493123.1)

39. Ethanol reversible transport via diffusion (periplasm)
   Ethanol [periplasm] <-> Ethanol [cytosol]
   Genes: none (spontaneous)

40. Fatty-acid--CoA ligase (isobutanoate transport via vectoral Co-A coupling)
   ATP [cytosol] + CoA [cytosol] + H+ [periplasm] + Isobutyrate [periplasm] -> AMP [cytosol] + H+ [cytosol] + Diphosphate [cytosol] + Isobutyryl-CoA [cytosol]
   Genes: WP_014496394.1

41. Fatty-acid--CoA ligase (butanoate transport via vectoral Co-A coupling)
   ATP [cytosol] + CoA [cytosol] + Butyrate (n-C4:0) [periplasm] + H+ [periplasm] -> AMP [cytosol] + Butanoyl-CoA [cytosol] + H+ [cytosol] + Diphosphate [cytosol]
   Genes: WP_014496394.1

42. Fatty-acid--CoA ligase (isovalerate transport via vectoral Co-A coupling)
   ATP [cytosol] + CoA [cytosol] + H+ [periplasm] + 3-Methylbutanoic acid [periplasm] -> AMP [cytosol] + H+ [cytosol] + Diphosphate [cytosol] + Isovaleryl-CoA [cytosol]
   Genes: WP_014496394.1

43. Iron (II) transport via ABC system (GTP) (periplasm)
   GTP [cytosol] + H2O [cytosol] + Fe2+ [periplasm] -> Fe2+ [cytosol] + GDP [cytosol] + H+ [cytosol] + Phosphate [cytosol]
   Genes: era

44. Iron (III) transport via ABC system (GTP) (periplasm)
   GTP [cytosol] + H2O [cytosol] + Fe3+ [periplasm] -> Fe3+ [cytosol] + GDP [cytosol] + H+ [cytosol] + Phosphate [cytosol]
   Genes: era

45. Enterochelin transport2 via ABC system periplasm
   ATP [cytosol] + Enterochelin [cytosol] + H2O [cytosol] -> ADP [cytosol] + H+ [cytosol] + Phosphate [cytosol] + Enterochelin [periplasm]
   Genes: WP_014496414.1

46. Enterochelin transport (secretion)
   Enterochelin [cytosol] + H+ [periplasm] -> H+ [cytosol] + Enterochelin [periplasm]
   Genes: WP_014494245.1

47. Fumarate transport via proton symport (2 H) (periplasm)
   Fumarate [periplasm] + 2 H+ [periplasm] -> Fumarate [cytosol] + 2 H+ [cytosol]
   Genes: WP_014492365.1

48. Succinate:fumarate antiporter (periplasm)
   Succinate [cytosol] + Fumarate [periplasm] <-> Fumarate [cytosol] + Succinate [periplasm]

49. Succinate transport via proton symport (2 H) (periplasm)
   2 H+ [periplasm] + Succinate [periplasm] -> 2 H+ [cytosol] + Succinate [cytosol]
   Genes: WP_014492365.1

50. Citrate transport via succinate antiport (periplasm)
   Succinate [cytosol] + Citrate [periplasm] -> Citrate [cytosol] + Succinate [periplasm]
   Genes: WP_014495323.1

51. Citrate transport out via proton antiport (periplasm)
   Citrate [cytosol] + H+ [periplasm] -> H+ [cytosol] + Citrate [periplasm]

52. CITt kt
   Citrate [periplasm] + H+ [periplasm] -> Citrate [cytosol] + H+ [cytosol]
   Genes: WP_014492694.1

53. Tartrate/succinate antiporter (periplasm)
   Succinate [cytosol] + L-tartrate [periplasm] <-> L-tartrate [cytosol] + Succinate [periplasm]
   Genes: WP_014495323.1

54. Sn-glycerol-3-phosphocholine transport via ABC system (periplasm)
   ATP [cytosol] + H2O [cytosol] + Sn-Glycero-3-phosphocholine [periplasm] -> ADP [cytosol] + Sn-Glycero-3-phosphocholine [cytosol] + H+ [cytosol] + Phosphate [cytosol]
   Genes: (WP_014490909.1 and WP_014490910.1 and WP_014491233.1 and WP_028169716.1) or (WP_014490910.1 and WP_014491233.1 and QIH94_RS26155 and WP_028169716.1)

55. Sn-glycerol-3-phosphoethanolamine transport via ABC system (periplasm)
   ATP [cytosol] + H2O [cytosol] + Sn-Glycero-3-phosphoethanolamine [periplasm] -> ADP [cytosol] + Sn-Glycero-3-phosphoethanolamine [cytosol] + H+ [cytosol] + Phosphate [cytosol]
   Genes: (WP_014490909.1 and WP_014490910.1 and WP_014491233.1 and WP_028169716.1) or (WP_014490910.1 and WP_014491233.1 and QIH94_RS26155 and WP_028169716.1)

56. Sn-glycerol-3-phosphoglycerol transport via ABC system (periplasm)
   ATP [cytosol] + H2O [cytosol] + Glycerophosphoglycerol [periplasm] -> ADP [cytosol] + Glycerophosphoglycerol [cytosol] + H+ [cytosol] + Phosphate [cytosol]
   Genes: (WP_014490909.1 and WP_014490910.1 and WP_014491233.1 and WP_028169716.1) or (WP_014490910.1 and WP_014491233.1 and QIH94_RS26155 and WP_028169716.1)

57. D-galactose transport via ABC system (periplasm), EC 3.6.3.17
   ATP [cytosol] + H2O [cytosol] + D-Galactose [periplasm] -> ADP [cytosol] + D-Galactose [cytosol] + H+ [cytosol] + Phosphate [cytosol]
   Genes: WP_014496608.1 and WP_014496609.1 and WP_014496610.1 and ytfQ

58. D-galactarte transport via proton symport, reversible (periplasm)
   D-Galactarate [periplasm] + H+ [periplasm] <-> D-Galactarate [cytosol] + H+ [cytosol]
   Genes: WP_014493967.1

59. D-galactose transport in via proton symport (periplasm)
   D-Galactose [periplasm] + H+ [periplasm] -> D-Galactose [cytosol] + H+ [cytosol]
   Genes: WP_014497093.1

60. D-galacturonate transport via proton symport, reversible (periplasm)
   D-Galacturonate [periplasm] + H+ [periplasm] <-> D-Galacturonate [cytosol] + H+ [cytosol]
   Genes: WP_014494848.1

61. D-glucose transport via ABC system (periplasm), EC 3.6.3.17
   ATP [cytosol] + H2O [cytosol] + D-Glucose [periplasm] -> ADP [cytosol] + D-Glucose [cytosol] + H+ [cytosol] + Phosphate [cytosol]
   Genes: WP_014494951.1 and WP_014494952.1 and QIH94_RS20580 and WP_014498558.1

62. D-glucarate transport via proton symport, reversible (periplasm)
   D-Glucarate [periplasm] + H+ [periplasm] <-> D-Glucarate [cytosol] + H+ [cytosol]
   Genes: WP_014493967.1

63. D-glucose transport in via proton symport (periplasm)
   D-Glucose [periplasm] + H+ [periplasm] -> D-Glucose [cytosol] + H+ [cytosol]
   Genes: WP_014497093.1

64. D-glucuronate transport via proton symport, reversible (periplasm)
   D-Glucuronate [periplasm] + H+ [periplasm] <-> D-Glucuronate [cytosol] + H+ [cytosol]
   Genes: WP_014494848.1

65. L-glutamine transport via ABC system (periplasm), EC 3.6.3.21
   ATP [cytosol] + H2O [cytosol] + L-Glutamine [periplasm] -> ADP [cytosol] + L-Glutamine [cytosol] + H+ [cytosol] + Phosphate [cytosol]
   Genes: (WP_014495128.1 and WP_014495917.1) or (WP_014491372.1 and WP_014492345.1 and WP_014497666.1) or (WP_014491372.1 and WP_014495128.1 and WP_014497666.1)

66. L-glutamate transport via ABC system (periplasm), EC 3.6.3.21
   ATP [cytosol] + H2O [cytosol] + L-Glutamate [periplasm] -> ADP [cytosol] + L-Glutamate [cytosol] + H+ [cytosol] + Phosphate [cytosol]
   Genes: (WP_014491372.1 and WP_014491855.1 and WP_014491857.1 and WP_014496061.1) or (WP_014491854.1 and WP_014491855.1 and WP_014491856.1 and WP_014491857.1) or (QIH94_RS22865 and WP_014495416.1 and QIH94_RS22880 and WP_014496909.1)

67. L-glutamate transport via proton symport, reversible (periplasm)
   L-Glutamate [periplasm] + H+ [periplasm] <-> L-Glutamate [cytosol] + H+ [cytosol]
   Genes: WP_014490316.1 or (WP_014495131.1 and WP_014496195.1 and WP_014496196.1)

68. Sn-Glycerol 2-phosphate transport via ABC system (periplasm)
   ATP [cytosol] + H2O [cytosol] + Glycerol 2-phosphate [periplasm] -> ADP [cytosol] + Glycerol 2-phosphate [cytosol] + H+ [cytosol] + Phosphate [cytosol]
   Genes: (WP_014490909.1 and WP_014490910.1 and WP_014491233.1 and WP_028169716.1) or (WP_014490910.1 and WP_014491233.1 and QIH94_RS26155 and WP_028169716.1)

69. Sn-Glycerol 3-phosphate transport via ABC system (periplasm), EC 3.6.3.20
   ATP [cytosol] + H2O [cytosol] + Glycerol 3-phosphate [periplasm] -> ADP [cytosol] + Glycerol 3-phosphate [cytosol] + H+ [cytosol] + Phosphate [cytosol]
   Genes: (WP_014490909.1 and WP_014490910.1 and WP_014491233.1 and WP_028169716.1) or (WP_014490910.1 and WP_014491233.1 and QIH94_RS26155 and WP_028169716.1)

70. D-glycerate transport via proton symport, reversible (periplasm)
   (R)-Glycerate [periplasm] + H+ [periplasm] <-> (R)-Glycerate [cytosol] + H+ [cytosol]
   Genes: WP_014493967.1

71. Glycolate transport via proton symport, reversible (periplasm)
   Glycolate [periplasm] + H+ [periplasm] <-> Glycolate [cytosol] + H+ [cytosol]
   Genes: WP_014491910.1

72. Glycerol transport via channel (periplasm)
   Glycerol [cytosol] <-> Glycerol [periplasm]
   Genes: none (spontaneous)

73. Reduced glutathione via ABC system (periplasm)
   ATP [cytosol] + H2O [cytosol] + Reduced glutathione [periplasm] -> ADP [cytosol] + Reduced glutathione [cytosol] + H+ [cytosol] + Phosphate [cytosol]
   Genes: (QIH94_RS00765 and QIH94_RS15955 and WP_014496955.1 and WP_039229086.1) or (QIH94_RS15955 and WP_014496955.1 and QIH94_RS31250 and WP_039229086.1)

74. Guanine transport via diffusion (periplasm)
   Guanine [periplasm] <-> Guanine [cytosol]

75. H2O transport via diffusion (periplasm)
   H2O [periplasm] <-> H2O [cytosol]
   Genes: WP_014492443.1 (can also be spontaneous)

76. Hydrogen transport diffusion (periplasm)
   H2 [periplasm] <-> H2 [cytosol]
   Genes: none (spontaneous)

77. L-histidine transport via ABC system (periplasm), EC 3.6.3.21
   ATP [cytosol] + H2O [cytosol] + L-Histidine [periplasm] -> ADP [cytosol] + H+ [cytosol] + L-Histidine [cytosol] + Phosphate [cytosol]
   Genes: (WP_014495128.1 and WP_014495917.1) or (QIH94_RS22865 and WP_014495416.1 and QIH94_RS22880 and WP_014496909.1)

78. ICITt kt
   H+ [periplasm] + Isocitrate [periplasm] <-> H+ [cytosol] + Isocitrate [cytosol]
   Genes: WP_014492694.1

79. L-isoleucine transport via ABC system (periplasm)
   ATP [cytosol] + H2O [cytosol] + L-Isoleucine [periplasm] -> ADP [cytosol] + H+ [cytosol] + L-Isoleucine [cytosol] + Phosphate [cytosol]
   Genes: (QIH94_RS22865 and WP_014495416.1 and QIH94_RS22880 and WP_014496909.1) or (WP_014491256.1 and WP_014498265.1 and QIH94_RS39320 and WP_014498439.1 and QIH94_RS40030) or (WP_014491258.1 and WP_014492617.1 and WP_014493086.1 and WP_014494185.1 and WP_014494229.1) or (WP_014491258.1 and WP_014493086.1 and WP_014494185.1 and QIH94_RS15550 and WP_014494229.1) or (WP_014492616.1 and WP_014493086.1 and WP_014494185.1 and WP_014494186.1 and QIH94_RS15550) or (WP_014493084.1 and WP_014493086.1 and WP_014494185.1 and QIH94_RS15550 and WP_014494229.1) or (WP_014493084.1 and WP_014493086.1 and WP_014494185.1 and WP_014494229.1 and QIH94_RS34820) or (WP_014493086.1 and WP_014494185.1 and QIH94_RS15550 and WP_014494229.1 and WP_014497640.1) or (WP_014493086.1 and WP_014494185.1 and QIH94_RS15550 and WP_014494229.1 and WP_014498437.1) or (WP_014494183.1 and WP_014494184.1 and WP_014494185.1 and QIH94_RS15550 and WP_014496096.1) or (WP_014494184.1 and WP_014494185.1 and WP_014494186.1 and QIH94_RS15550 and WP_014496849.1)

80. Isethionate transport via ABC system (periplasm)
   ATP [cytosol] + H2O [cytosol] + Isethionic acid [periplasm] -> ADP [cytosol] + H+ [cytosol] + Isethionic acid [cytosol] + Phosphate [cytosol]
   Genes: (WP_014490326.1 and WP_014490328.1 and QIH94_RS12485) or (WP_014490326.1 and WP_014490328.1 and WP_014496620.1) or (WP_014490326.1 and WP_014490328.1 and WP_014497651.1) or (WP_014490326.1 and WP_014496620.1 and WP_014497653.1) or (WP_014491466.1 and WP_014492535.1 and WP_014493120.1) or (WP_014492533.1 and WP_014492535.1 and WP_014492536.1) or (WP_014492535.1 and QIH94_RS10990 and WP_014493120.1) or (WP_014492535.1 and WP_014493120.1 and WP_014493123.1)

81. KDO(2)-lipid IV A transport via ABC system (periplasm)
   ATP [cytosol] + H2O [cytosol] + KDO(2)-lipid IV(A) [cytosol] -> ADP [cytosol] + H+ [cytosol] + Phosphate [cytosol] + KDO(2)-lipid IV(A) [periplasm]
   Genes: WP_014493901.1 or WP_014496133.1

82. L-leucine transport via ABC system (periplasm)
   ATP [cytosol] + H2O [cytosol] + L-Leucine [periplasm] -> ADP [cytosol] + H+ [cytosol] + L-Leucine [cytosol] + Phosphate [cytosol]
   Genes: (WP_014493086.1 and WP_014494185.1 and WP_014494186.1 and QIH94_RS15550) or (QIH94_RS22865 and WP_014495416.1 and QIH94_RS22880 and WP_014496909.1) or (WP_014491256.1 and WP_014498265.1 and QIH94_RS39320 and WP_014498439.1 and QIH94_RS40030) or (WP_014491258.1 and WP_014492617.1 and WP_014493086.1 and WP_014494185.1 and WP_014494229.1) or (WP_014491258.1 and WP_014493086.1 and WP_014494185.1 and QIH94_RS15550 and WP_014494229.1) or (WP_014492616.1 and WP_014493086.1 and WP_014494185.1 and WP_014494186.1 and QIH94_RS15550) or (WP_014492617.1 and WP_014493086.1 and WP_014494185.1 and WP_014494229.1 and WP_014498437.1) or (WP_014493084.1 and WP_014493086.1 and WP_014494185.1 and QIH94_RS15550 and WP_014494229.1) or (WP_014493084.1 and WP_014493086.1 and WP_014494185.1 and WP_014494229.1 and QIH94_RS34820) or (WP_014493086.1 and WP_014494185.1 and QIH94_RS15550 and WP_014494229.1 and WP_014497640.1) or (WP_014493086.1 and WP_014494185.1 and QIH94_RS15550 and WP_014494229.1 and WP_014498437.1) or (WP_014493086.1 and WP_014494185.1 and WP_014494229.1 and QIH94_RS34820 and WP_014498437.1) or (WP_014494183.1 and WP_014494184.1 and WP_014494185.1 and QIH94_RS15550 and WP_014496096.1) or (WP_014494184.1 and WP_014494185.1 and WP_014494186.1 and QIH94_RS15550 and WP_014496849.1)

83. L-lactate reversible transport via proton symport (periplasm)
   H+ [periplasm] + L-Lactate [periplasm] <-> H+ [cytosol] + L-Lactate [cytosol]
   Genes: WP_014491910.1

84. D-Malate transport via proton symport (2 H) (periplasm)
   2 H+ [periplasm] + D-Malate [periplasm] -> 2 H+ [cytosol] + D-Malate [cytosol]
   Genes: WP_014492365.1

85. Melibiose transport in via antiport (periplasm)
   Melibiose [cytosol] + H+ [periplasm] -> H+ [cytosol] + Melibiose [periplasm]
   Genes: WP_014492569.1

86. Methanol reversible transport via diffusion (periplasm)
   Methanol [periplasm] <-> Methanol [cytosol]
   Genes: none (spontaneous)